Ribosome biogenesis in eukaryotes - Moraxella catarrhalis BBH18
KEGG pathway mct03008
Organism: Moraxella catarrhalis BBH18 (Prokaryotes > Bacteria > other Gammaproteobacteria > Moraxella)
The steps and any description are KEGG's general ones. This genome's genes are matched to them by orthology.
Class: Genetic Information Processing > Translation

Genes
  rnc (MCR_1702): ribonuclease III [K03685; EC 3.1.26.3]
  MCR_0656: oligoribonuclease [K13288; EC 3.1.-.-]
